AGORA2 Staphylococcus aureus subsp aureus VCU006: Naphthalene degradation
Organism: Staphylococcus aureus subsp aureus VCU006
3 reactions and 1 gene.

1. salicylate,NADH:oxygen oxidoreductase, EC 1.14.13.1
   4-Hydroxymethylsalicylate + 2 H+ + NADH + O2 → 4-Hydroxymethylcatechol + CO2 + H2O + NAD+  (cytosol)
   Genes: SEVCU006_RS04770
   MetaNetX MNXR74932

2. salicylate,NADH:oxygen oxidoreductase, EC 1.14.13.1
   2 H+ + m-Cresotic acid + NADH + O2 → 4-Methylcatechol + CO2 + H2O + NAD+  (cytosol)
   Genes: SEVCU006_RS04770
   MetaNetX MNXR60327

3. salicylate,NADH:oxygen oxidoreductase, EC 1.14.13.1
   3-Methylsalicylate + 2 H+ + NADH + O2 → 3-Methylcatechol + CO2 + H2O + NAD+  (cytosol)
   Genes: SEVCU006_RS04770
   MetaNetX MNXR60320